Fatty acid elongation (even-chain) in Homo sapiens
Subsystem of ecModel (SysBioChalmers/EnzymeConstrained_humanModels), a genome-scale metabolic model of Homo sapiens. It holds 65 reactions and 11 genes.

- H+ + malonyl-CoA + palmitoyl-CoA -> pmet_HMR_2190 in the cytosol. (arm), encoded by ELOVL5 or ELOVL1 or ELOVL4 or ELOVL6 or ELOVL2.
- 0.00010288 prot_Q9NYP7 [extracellular] + pmet_HMR_2190 [cytosol] -> 3-oxooctadecanoyl-CoA [cytosol] + CO2 [cytosol] + CoA [cytosol]. (No1), encoded by ELOVL5.
- 3-oxooctadecanoyl-CoA [cytosol] + H+ [cytosol] + NADPH [cytosol] + 4.7893e-05 prot_Q53GQ0 [extracellular] -> 3-hydroxyoctadecanoyl-CoA [cytosol] + NADP+ [cytosol]. (No1), encoded by HSD17B12.
- 3-hydroxyoctadecanoyl-CoA -> pmet_HMR_2193 in the cytosol. (arm), encoded by HACD3 or HIGD2A or HACD1 or HACD2.
- 6.6138e-11 prot_Q9P035 [extracellular] + pmet_HMR_2193 [cytosol] -> (2E)-octadecenoyl-CoA [cytosol] + H2O [cytosol]. (No1), encoded by HACD3.
- (2E)-octadecenoyl-CoA [cytosol] + H+ [cytosol] + NADPH [cytosol] + 0.0016244 prot_Q9NZ01 [extracellular] -> NADP+ [cytosol] + stearoyl-CoA [cytosol]. (No1), encoded by TECR.
- H+ + malonyl-CoA + stearoyl-CoA -> pmet_HMR_2201 in the cytosol. (arm), encoded by ELOVL5 or ELOVL1 or ELOVL4 or ELOVL6 or ELOVL2.
- 0.00010288 prot_Q9NYP7 [extracellular] + pmet_HMR_2201 [cytosol] -> 3-oxoeicosanoyl-CoA [cytosol] + CO2 [cytosol] + CoA [cytosol]. (No1), encoded by ELOVL5.
- 3-oxoeicosanoyl-CoA [cytosol] + H+ [cytosol] + NADPH [cytosol] + 4.7893e-05 prot_Q53GQ0 [extracellular] -> 3-hydroxyeicosanoyl-CoA [cytosol] + NADP+ [cytosol]. (No1), encoded by HSD17B12.
- 3-hydroxyeicosanoyl-CoA -> pmet_HMR_2203 in the cytosol. (arm), encoded by HACD3 or HIGD2A or HACD1 or HACD2.
- 6.6138e-11 prot_Q9P035 [extracellular] + pmet_HMR_2203 [cytosol] -> (2E)-eicosenoyl-CoA [cytosol] + H2O [cytosol]. (No1), encoded by HACD3.
- (2E)-eicosenoyl-CoA [cytosol] + H+ [cytosol] + NADPH [cytosol] + 0.0016244 prot_Q9NZ01 [extracellular] -> eicosanoyl-CoA [cytosol] + NADP+ [cytosol]. (No1), encoded by TECR.
- eicosanoyl-CoA + H+ + malonyl-CoA -> pmet_HMR_2205 in the cytosol. (arm), encoded by ELOVL5 or ELOVL1 or ELOVL4 or ELOVL6 or ELOVL2.
- 0.00010288 prot_Q9NYP7 [extracellular] + pmet_HMR_2205 [cytosol] -> 3-oxodocosanoyl-CoA [cytosol] + CO2 [cytosol] + CoA [cytosol]. (No1), encoded by ELOVL5.
- 3-oxodocosanoyl-CoA [cytosol] + H+ [cytosol] + NADPH [cytosol] + 4.7893e-05 prot_Q53GQ0 [extracellular] -> 3-hydroxydocosanoyl-CoA [cytosol] + NADP+ [cytosol]. (No1), encoded by HSD17B12.
- 3-hydroxydocosanoyl-CoA -> pmet_HMR_2209 in the cytosol. (arm), encoded by HACD3 or HIGD2A or HACD1 or HACD2.
- 6.6138e-11 prot_Q9P035 [extracellular] + pmet_HMR_2209 [cytosol] -> (2E)-docosenoyl-CoA [cytosol] + H2O [cytosol]. (No1), encoded by HACD3.
- (2E)-docosenoyl-CoA [cytosol] + H+ [cytosol] + NADPH [cytosol] + 0.0016244 prot_Q9NZ01 [extracellular] -> docosanoyl-CoA [cytosol] + NADP+ [cytosol]. (No1), encoded by TECR.
- docosanoyl-CoA + H+ + malonyl-CoA -> pmet_HMR_2211 in the cytosol. (arm), encoded by ELOVL5 or ELOVL1 or ELOVL4 or ELOVL6 or ELOVL2.
- 0.00010288 prot_Q9NYP7 [extracellular] + pmet_HMR_2211 [cytosol] -> 3-oxotetracosanoyl-CoA [cytosol] + CO2 [cytosol] + CoA [cytosol]. (No1), encoded by ELOVL5.
- 3-oxotetracosanoyl-CoA [cytosol] + H+ [cytosol] + NADPH [cytosol] + 4.7893e-05 prot_Q53GQ0 [extracellular] -> 3-hydroxytetracosanoyl-CoA [cytosol] + NADP+ [cytosol]. (No1), encoded by HSD17B12.
- 3-hydroxytetracosanoyl-CoA -> pmet_HMR_2213 in the cytosol. (arm), encoded by HACD3 or HIGD2A or HACD1 or HACD2.
- 6.6138e-11 prot_Q9P035 [extracellular] + pmet_HMR_2213 [cytosol] -> (2E)-tetracosenoyl-CoA [cytosol] + H2O [cytosol]. (No1), encoded by HACD3.
- (2E)-tetracosenoyl-CoA [cytosol] + H+ [cytosol] + NADPH [cytosol] + 0.0016244 prot_Q9NZ01 [extracellular] -> NADP+ [cytosol] + tetracosanoyl-CoA [cytosol]. (No1), encoded by TECR.
- H+ + malonyl-CoA + tetracosanoyl-CoA -> pmet_HMR_2215 in the cytosol. (arm), encoded by ELOVL5 or ELOVL1 or ELOVL4 or ELOVL6 or ELOVL2.
- 0.00010288 prot_Q9NYP7 [extracellular] + pmet_HMR_2215 [cytosol] -> 3-oxohexacosanoyl-CoA [cytosol] + CO2 [cytosol] + CoA [cytosol]. (No1), encoded by ELOVL5.
- 3-oxohexacosanoyl-CoA [cytosol] + H+ [cytosol] + NADPH [cytosol] + 4.7893e-05 prot_Q53GQ0 [extracellular] -> 3-hydroxyhexacosanoyl-CoA [cytosol] + NADP+ [cytosol]. (No1), encoded by HSD17B12.
- 3-hydroxyhexacosanoyl-CoA -> pmet_HMR_2218 in the cytosol. (arm), encoded by HACD3 or HIGD2A or HACD1 or HACD2.
- 6.6138e-11 prot_Q9P035 [extracellular] + pmet_HMR_2218 [cytosol] -> (2E)-hexacosenoyl-CoA [cytosol] + H2O [cytosol]. (No1), encoded by HACD3.
- (2E)-hexacosenoyl-CoA [cytosol] + H+ [cytosol] + NADPH [cytosol] + 0.0016244 prot_Q9NZ01 [extracellular] -> hexacosanoyl-CoA [cytosol] + NADP+ [cytosol]. (No1), encoded by TECR.
- 6.6138e-11 prot_Q9BW72 [extracellular] + pmet_HMR_2218 [cytosol] -> (2E)-hexacosenoyl-CoA [cytosol] + H2O [cytosol]. (No2), encoded by HIGD2A.
- 6.6138e-11 prot_B0YJ81 [extracellular] + pmet_HMR_2218 [cytosol] -> (2E)-hexacosenoyl-CoA [cytosol] + H2O [cytosol]. (No3), encoded by HACD1.
- 6.6138e-11 prot_Q6Y1H2 [extracellular] + pmet_HMR_2218 [cytosol] -> (2E)-hexacosenoyl-CoA [cytosol] + H2O [cytosol]. (No4), encoded by HACD2.
- 0.00010288 prot_Q9BW60 [extracellular] + pmet_HMR_2215 [cytosol] -> 3-oxohexacosanoyl-CoA [cytosol] + CO2 [cytosol] + CoA [cytosol]. (No2), encoded by ELOVL1.
- 0.00010288 prot_Q9GZR5 [extracellular] + pmet_HMR_2215 [cytosol] -> 3-oxohexacosanoyl-CoA [cytosol] + CO2 [cytosol] + CoA [cytosol]. (No3), encoded by ELOVL4.
- 0.00010288 prot_Q9H5J4 [extracellular] + pmet_HMR_2215 [cytosol] -> 3-oxohexacosanoyl-CoA [cytosol] + CO2 [cytosol] + CoA [cytosol]. (No4), encoded by ELOVL6.
- 0.00010288 prot_Q9NXB9 [extracellular] + pmet_HMR_2215 [cytosol] -> 3-oxohexacosanoyl-CoA [cytosol] + CO2 [cytosol] + CoA [cytosol]. (No5), encoded by ELOVL2.
- 6.6138e-11 prot_Q9BW72 [extracellular] + pmet_HMR_2213 [cytosol] -> (2E)-tetracosenoyl-CoA [cytosol] + H2O [cytosol]. (No2), encoded by HIGD2A.
- 6.6138e-11 prot_B0YJ81 [extracellular] + pmet_HMR_2213 [cytosol] -> (2E)-tetracosenoyl-CoA [cytosol] + H2O [cytosol]. (No3), encoded by HACD1.
- 6.6138e-11 prot_Q6Y1H2 [extracellular] + pmet_HMR_2213 [cytosol] -> (2E)-tetracosenoyl-CoA [cytosol] + H2O [cytosol]. (No4), encoded by HACD2.
- 0.00010288 prot_Q9BW60 [extracellular] + pmet_HMR_2211 [cytosol] -> 3-oxotetracosanoyl-CoA [cytosol] + CO2 [cytosol] + CoA [cytosol]. (No2), encoded by ELOVL1.
- 0.00010288 prot_Q9GZR5 [extracellular] + pmet_HMR_2211 [cytosol] -> 3-oxotetracosanoyl-CoA [cytosol] + CO2 [cytosol] + CoA [cytosol]. (No3), encoded by ELOVL4.
- 0.00010288 prot_Q9H5J4 [extracellular] + pmet_HMR_2211 [cytosol] -> 3-oxotetracosanoyl-CoA [cytosol] + CO2 [cytosol] + CoA [cytosol]. (No4), encoded by ELOVL6.
- 0.00010288 prot_Q9NXB9 [extracellular] + pmet_HMR_2211 [cytosol] -> 3-oxotetracosanoyl-CoA [cytosol] + CO2 [cytosol] + CoA [cytosol]. (No5), encoded by ELOVL2.
- 6.6138e-11 prot_Q9BW72 [extracellular] + pmet_HMR_2209 [cytosol] -> (2E)-docosenoyl-CoA [cytosol] + H2O [cytosol]. (No2), encoded by HIGD2A.
- 6.6138e-11 prot_B0YJ81 [extracellular] + pmet_HMR_2209 [cytosol] -> (2E)-docosenoyl-CoA [cytosol] + H2O [cytosol]. (No3), encoded by HACD1.
- 6.6138e-11 prot_Q6Y1H2 [extracellular] + pmet_HMR_2209 [cytosol] -> (2E)-docosenoyl-CoA [cytosol] + H2O [cytosol]. (No4), encoded by HACD2.
- 0.00010288 prot_Q9BW60 [extracellular] + pmet_HMR_2205 [cytosol] -> 3-oxodocosanoyl-CoA [cytosol] + CO2 [cytosol] + CoA [cytosol]. (No2), encoded by ELOVL1.
- 0.00010288 prot_Q9GZR5 [extracellular] + pmet_HMR_2205 [cytosol] -> 3-oxodocosanoyl-CoA [cytosol] + CO2 [cytosol] + CoA [cytosol]. (No3), encoded by ELOVL4.
- 0.00010288 prot_Q9H5J4 [extracellular] + pmet_HMR_2205 [cytosol] -> 3-oxodocosanoyl-CoA [cytosol] + CO2 [cytosol] + CoA [cytosol]. (No4), encoded by ELOVL6.
- 0.00010288 prot_Q9NXB9 [extracellular] + pmet_HMR_2205 [cytosol] -> 3-oxodocosanoyl-CoA [cytosol] + CO2 [cytosol] + CoA [cytosol]. (No5), encoded by ELOVL2.
- 6.6138e-11 prot_Q9BW72 [extracellular] + pmet_HMR_2203 [cytosol] -> (2E)-eicosenoyl-CoA [cytosol] + H2O [cytosol]. (No2), encoded by HIGD2A.
- 6.6138e-11 prot_B0YJ81 [extracellular] + pmet_HMR_2203 [cytosol] -> (2E)-eicosenoyl-CoA [cytosol] + H2O [cytosol]. (No3), encoded by HACD1.
- 6.6138e-11 prot_Q6Y1H2 [extracellular] + pmet_HMR_2203 [cytosol] -> (2E)-eicosenoyl-CoA [cytosol] + H2O [cytosol]. (No4), encoded by HACD2.
- 0.00010288 prot_Q9BW60 [extracellular] + pmet_HMR_2201 [cytosol] -> 3-oxoeicosanoyl-CoA [cytosol] + CO2 [cytosol] + CoA [cytosol]. (No2), encoded by ELOVL1.
- 0.00010288 prot_Q9GZR5 [extracellular] + pmet_HMR_2201 [cytosol] -> 3-oxoeicosanoyl-CoA [cytosol] + CO2 [cytosol] + CoA [cytosol]. (No3), encoded by ELOVL4.
- 0.00010288 prot_Q9H5J4 [extracellular] + pmet_HMR_2201 [cytosol] -> 3-oxoeicosanoyl-CoA [cytosol] + CO2 [cytosol] + CoA [cytosol]. (No4), encoded by ELOVL6.
- 0.00010288 prot_Q9NXB9 [extracellular] + pmet_HMR_2201 [cytosol] -> 3-oxoeicosanoyl-CoA [cytosol] + CO2 [cytosol] + CoA [cytosol]. (No5), encoded by ELOVL2.
- 6.6138e-11 prot_Q9BW72 [extracellular] + pmet_HMR_2193 [cytosol] -> (2E)-octadecenoyl-CoA [cytosol] + H2O [cytosol]. (No2), encoded by HIGD2A.
- 6.6138e-11 prot_B0YJ81 [extracellular] + pmet_HMR_2193 [cytosol] -> (2E)-octadecenoyl-CoA [cytosol] + H2O [cytosol]. (No3), encoded by HACD1.
- 6.6138e-11 prot_Q6Y1H2 [extracellular] + pmet_HMR_2193 [cytosol] -> (2E)-octadecenoyl-CoA [cytosol] + H2O [cytosol]. (No4), encoded by HACD2.
- 0.00010288 prot_Q9BW60 [extracellular] + pmet_HMR_2190 [cytosol] -> 3-oxooctadecanoyl-CoA [cytosol] + CO2 [cytosol] + CoA [cytosol]. (No2), encoded by ELOVL1.
- 0.00010288 prot_Q9GZR5 [extracellular] + pmet_HMR_2190 [cytosol] -> 3-oxooctadecanoyl-CoA [cytosol] + CO2 [cytosol] + CoA [cytosol]. (No3), encoded by ELOVL4.
- 0.00010288 prot_Q9H5J4 [extracellular] + pmet_HMR_2190 [cytosol] -> 3-oxooctadecanoyl-CoA [cytosol] + CO2 [cytosol] + CoA [cytosol]. (No4), encoded by ELOVL6.
- 0.00010288 prot_Q9NXB9 [extracellular] + pmet_HMR_2190 [cytosol] -> 3-oxooctadecanoyl-CoA [cytosol] + CO2 [cytosol] + CoA [cytosol]. (No5), encoded by ELOVL2.

Genes: ELOVL5, ELOVL1, ELOVL4, ELOVL6, ELOVL2, HSD17B12, HACD3, HIGD2A, HACD1, HACD2, TECR